One subsystem of Path2Models BMID000000140957, a genome-scale metabolic model of Saccharopolyspora erythraea (strain NRRL 23338): 1 reaction and 2 genes.
The model assigns no subsystems; reactions are grouped by the KEGG pathway of their KEGG reaction, so a group may be only a fragment of its pathway. Arrows are two-way because the pipeline did not curate directions.

1. 12(13)-EpOME hydrolase, EC 3.3.2.-
   H2O + (+)-vernolate ⇌ (9Z)-12,13-dihydroxyoctadeca-9-enoate  (intracellular)
   Genes: MetaCyc_GD36_203397_MONOMER or MetaCyc_GD36_204038_MONOMER

Subsystem: Linoleic acid metabolism